Valine, leucine, and isoleucine metabolism in Streptococcus agalactiae GB00922
Subsystem of AGORA2 Streptococcus agalactiae GB00922, a genome-scale metabolic model of Streptococcus agalactiae GB00922, version 2.01. It holds 12 reactions and 6 genes.

1. acetolactate synthase (ACLS), EC 2.2.1.6
   proton + 2 Pyruvate => (S)-2-Acetolactate + Carbon dioxide  (cytosol)
   Genes: WP_000140346.1

2. pyruvatethiamin diphosphate acetaldehydetransferase (ACLS_a), EC 2.2.1.6
   proton + Pyruvate + Thiamine diphosphate => Carbon dioxide + Hydroxy ethyl Thiamin diphosphate  (cytosol)
   Genes: SAG0359_RS121010 or WP_000140346.1

3. 3 hydroxyisobutyrate dehydrogenase (HIBD), EC 1.1.1.31
   3-hydroxy-2-methylpropanoate + Nicotinamide adenine dinucleotide => 2-methyl-3-oxopropanoate + proton + Nicotinamide adenine dinucleotide - reduced  (cytosol)
   Genes: SAG0359_RS114250

4. Isoleucine Transaminase (ILETA), EC 2.6.1.42
   2-Oxoglutarate + L-isoleucine <=> 3-methyl-2-oxopentanoate + L-glutamate  (cytosol)
   Genes: 1154950.3.1332_18.peg

5. 2-oxoisovalerate dehydrogenase (acylating; 3-methyl-2-oxopentanoate) (OIVD3), EC 1.2.1.25
   3-methyl-2-oxopentanoate + Coenzyme A + Nicotinamide adenine dinucleotide => 2-methylbutanoyl-CoA(4-) + Carbon dioxide + Nicotinamide adenine dinucleotide - reduced  (cytosol)

6. Leucine Transaminase (LEUTA), EC 2.6.1.42, 2.6.1.6, 2.6.1.67
   2-Oxoglutarate + L-leucine <=> 4-methyl-2-oxopentanoate + L-glutamate  (cytosol)
   Genes: 1154950.3.1332_18.peg

7. 2-oxoisovalerate dehydrogenase (acylating; 4-methyl-2-oxopentaoate) (OIVD1r), EC 1.2.1.25
   4-methyl-2-oxopentanoate + Coenzyme A + Nicotinamide adenine dinucleotide <=> Carbon dioxide + Isovaleryl-CoA + Nicotinamide adenine dinucleotide - reduced  (cytosol)

8. Valine Transaminase (VALTA), EC 2.6.1.42, 2.6.1.6
   2-Oxoglutarate + L-valine <=> 3-methyl-2-oxobutanoate + L-glutamate  (cytosol)
   Genes: 1154950.3.1332_18.peg

9. ketol-acid reductoisomerase (2-Acetolactate) (KARA2), EC 1.1.1.86
   (S)-2-Aceto-2-hydroxybutanoate + proton + Nicotinamide adenine dinucleotide phosphate - reduced <=> (R)-2,3-Dihydroxy-3-methylpentanoate + Nicotinamide adenine dinucleotide phosphate  (cytosol)

10. Dihydroxy-acid dehydratase (2,3-dihydroxy-3-methylpentanoate) (DHAD2), EC 4.2.1.9
   (R)-2,3-Dihydroxy-3-methylpentanoate => 3-methyl-2-oxopentanoate + Water  (cytosol)

11. 2-Methylacetyl-CoA thiolase (MACCOAT), EC 2.3.1.16
   2-methylacetoacetyl-CoA(4-) + Coenzyme A => Acetyl-CoA + Propanoyl-CoA  (cytosol)
   Genes: SAG0359_RS117845

12. (2R,3S)-2-methylmalyl-CoA hydro-lyase (2-methylfumaryl-CoA-forming) (MMCOAHL)
   L-erythro-3-Methylmalyl-CoA <=> Water + proton + Mesaconyl-CoA  (cytosol)
   Genes: WP_000667365.1